DNA replication - Leptospira interrogans serovar Lai IPAV
KEGG pathway lie03030
Organism: Leptospira interrogans serovar Lai IPAV (Prokaryotes > Bacteria > Spirochaetota > Leptospira)
Projected from a reference pathway through KEGG orthologs, so not all of it need apply to this organism.
Class: Genetic Information Processing > Replication and repair

A complex network of interacting proteins and enzymes is required for DNA replication. Generally, DNA replication follows a multistep enzymatic pathway. At the DNA replication fork, a DNA helicase (DnaB or MCM complex) precedes the DNA synthetic machinery and unwinds the duplex parental DNA in cooperation with the SSB or RPA. On the leading strand, replication occurs continuously in a 5 to 3 direction, whereas on the lagging strand, DNA replication occurs discontinuously by synthesis and joining of short Okazaki fragments. In prokaryotes, the leading strand replication apparatus consists of a DNA polymerase (pol III core), a sliding clamp (beta), and a clamp loader (gamma delta complex). The DNA primase (DnaG) is needed to form RNA primers. Normally, during replication of the lagging-strand DNA template, an RNA primer is removed either by an RNase H or by the 5 to 3 exonuclease activity of DNA pol I, and the DNA ligase joins the Okazaki fragments. In eukaryotes, three DNA polymerases (alpha, delta, and epsilon) have been identified. DNA primase forms a permanent complex with DNA polymerase alpha. PCNA and RFC function as a clamp and a clamp loader. FEN 1 and RNase H1 remove the RNA from the Okazaki fragments and DNA ligase I joins the DNA.

Genes
- dnaE (LIF_A0221): DNA polymerase III alpha subunit [K02337; EC 2.7.7.7]
- dnaX (LIF_A3460): DNA polymerase III gamma subunit [K02343; EC 2.7.7.7]
- LIF_A3482: DNA polymerase III gamma and tau subunits [K02343; EC 2.7.7.7]
- LIF_A0014: DNA-directed DNA polymerase delta subunit [K02340; EC 2.7.7.7]
- dnaN (LIF_A0002): DNA polymerase III beta subunit [K02338; EC 2.7.7.7]
- dnaB (LIF_A1360): replicative DNA helicase [K02314; EC 5.6.2.3]
- dnaG (LIF_A1820): DNA primase [K02316; EC 2.7.7.101]
- ssb (LIF_A1357): single-stranded DNA-binding protein [K03111]
- ssb (LIF_A2932): single-stranded DNA-binding protein [K03111]
- rnhA (LIF_A1592): ribonuclease H I [K03469; EC 3.1.26.4]
- rnhB (LIF_A1951): ribonuclease H II [K03470; EC 3.1.26.4]
- polA (LIF_A2914): DNA polymerase I [K02335; EC 2.7.7.7]
- lig (LIF_A3281): NAD dependent DNA ligase [K01972; EC 6.5.1.2]
